One subsystem of AGORA2 Escherichia coli C 34666, a genome-scale metabolic model of Escherichia coli C 34666, version 2.01: 6 reactions and 11 genes.

1. Retinol Dehydrogenase (All-Trans), EC 1.1.1.1, 1.1.1.105
   NAD+ + All-trans-Retinol <=> H+ + NADH + All-trans-Retinal  (cytosol)
   Genes: ECC34666_RS16095 or WP_000737352.1 or WP_000855625.1 or ECC34666_RS15100 or ECC34666_RS04370 or ECC34666_RS00880 or ECC34666_RS21465

2. Retinal Dehydrogenase, EC 1.2.1.36
   H2O + NAD+ + All-trans-Retinal => 2 H+ + NADH + all-trans-retinoate  (cytosol)
   Genes: ECC34666_RS15515

3. Retinol Isomerase (11-Cis), EC 5.2.1.7
   All-trans-Retinol <=> 11-cis-retinol  (cytosol)
   Genes: WP_001216325.1

4. Long-Chain-Alcohol O-Fatty-Acyltransferase, EC 2.3.1.75, 2.3.1.76, 2.3.1.135
   Palmitoyl-CoA (n-C16:0CoA) + 11-cis-retinol <=> 11-Cis-Retinyl-Palmitate + CoA  (cytosol)
   Genes: ECC34666_RS10915 or WP_003956694.1

5. Acyl-CoA:retinol O-acyltransferase
   Acyl coenzyme A + All-trans-Retinol <=> Retinyl Ester + CoA + H+  (cytosol)
   Genes: WP_003956694.1 or ECC34666_RS10915

6. retinal:NAD+ oxidoreductase
   9-cis-Retinal + H2O + NAD+ <=> 9-cis-retinoate + 2 H+ + NADH  (cytosol)
   Genes: ECC34666_RS15515

Genes: ECC34666_RS10915, WP_003956694.1, ECC34666_RS15515, ECC34666_RS16095, WP_000737352.1, WP_000855625.1, ECC34666_RS15100, ECC34666_RS04370, ECC34666_RS00880, ECC34666_RS21465, WP_001216325.1

Subsystem: Vitamin A metabolism